Fatty acid elongation in Clostridium stercorarium subsp. stercorarium (strain ATCC 35414 / DSM 8532 / NCIMB 11754)
Subsystem of Path2Models BMID000000142700, a genome-scale metabolic model of Clostridium stercorarium subsp. stercorarium (strain ATCC 35414 / DSM 8532 / NCIMB 11754). It holds 1 reaction and 2 genes.
The model assigns no subsystems; reactions are grouped by the KEGG pathway of their KEGG reaction, so a group may be only a fragment of its pathway. Arrows are two-way because the pipeline did not curate directions.

1. Palmitoyl-CoA hydrolase, EC 3.1.2.2, 3.1.2.22
   H2O + palmitoyl-CoA ⇌ H(+) + palmitate + CoA  (intracellular)
   Genes: Clst_0597 or Clst_1023

Genes: Clst_0597, Clst_1023